Valine, leucine, and isoleucine metabolism in Bacteroides uniformis ATCC 8492
Subsystem of AGORA2 Bacteroides uniformis ATCC 8492, a genome-scale metabolic model of Bacteroides uniformis ATCC 8492, version 2.01. It holds 24 reactions and 16 genes.

1. dihydroxy-acid dehydratase (2,3-dihydroxy-3-methylbutanoate) (DHAD1), EC 4.2.1.9
   (R)-2,3-Dihydroxy-3-methylbutanoate => 3-methyl-2-oxobutanoate + H2O  (cytosol)
   Genes: 411479.1.1818.peg

2. 3-methyl-2-oxobutanoate synthase (3MOBS), EC 2.3.3.13, 4.1.3.12
   3-Carboxy-3-hydroxy-4-methylpentanoate + CoA + H+ <=> 3-methyl-2-oxobutanoate + Acetyl-CoA + H2O  (cytosol)
   Genes: 411479.1.1307.peg

3. Valine Transaminase (VALTA), EC 2.6.1.42, 2.6.1.6
   2-Oxoglutarate + L-valine <=> 3-methyl-2-oxobutanoate + L-glutamate  (cytosol)
   Genes: 411479.1.3036_18.peg

4. Isoleucine Transaminase (ILETA), EC 2.6.1.42
   2-Oxoglutarate + L-isoleucine <=> 3-methyl-2-oxopentanoate + L-glutamate  (cytosol)
   Genes: 411479.1.3036_18.peg

5. Leucine Transaminase (LEUTA), EC 2.6.1.42, 2.6.1.6, 2.6.1.67
   2-Oxoglutarate + L-leucine <=> 4-methyl-2-oxopentanoate + L-glutamate  (cytosol)
   Genes: 411479.1.3036_18.peg

6. citramalate synthase (CITRAMALS)
   Acetyl-CoA + H2O + Pyruvate => (R)-2-Methylmalate + CoA + H+  (cytosol)
   Genes: 411479.1.1310.peg

7. (2R,3S)-3-methylmalate:NAD+ oxidoreductase (IPMD2)
   D-erythro-3-Methylmalate + NAD+ => 2-Oxobutanoate + CO2 + NADH  (cytosol)
   Genes: 411479.1.1312.peg

8. (S)-2-Aceto-2-hydroxybutanoate pyruvate-lyase (carboxylating) (ACHBPL), EC 2.2.1.6
   2-Oxobutanoate + Hydroxy ethyl Thiamin diphosphate <=> (S)-2-Aceto-2-hydroxybutanoate + Thiamine diphosphate  (cytosol)
   Genes: 411479.1.1816_7.peg or 411479.1.1817_6.peg

9. (S)-2-Aceto-2-hydroxybutanoate isomerase (2AHBUTI), EC 1.1.1.86, 5.4.99.3
   (S)-2-Aceto-2-hydroxybutanoate <=> (R)-3-Hydroxy-3-methyl-2-oxopentanoate  (cytosol)
   Genes: 411479.1.peg.1814

10. (R)-2,3-Dihydroxy-3-methylpentanoate:NADP+ oxidoreductase (23DHMPO), EC 1.1.1.86
   (R)-2,3-Dihydroxy-3-methylpentanoate + NADP+ <=> (R)-3-Hydroxy-3-methyl-2-oxopentanoate + H+ + NADPH  (cytosol)
   Genes: 411479.1.peg.1814

11. ketol-acid reductoisomerase (2-Acetolactate) (KARA2), EC 1.1.1.86
   (S)-2-Aceto-2-hydroxybutanoate + H+ + NADPH <=> (R)-2,3-Dihydroxy-3-methylpentanoate + NADP+  (cytosol)
   Genes: 411479.1.1814.peg

12. Dihydroxy-acid dehydratase (2,3-dihydroxy-3-methylpentanoate) (DHAD2), EC 4.2.1.9
   (R)-2,3-Dihydroxy-3-methylpentanoate => 3-methyl-2-oxopentanoate + H2O  (cytosol)
   Genes: 411479.1.1818.peg

13. pyruvatethiamin diphosphate acetaldehydetransferase (ACLS_a), EC 2.2.1.6
   H+ + Pyruvate + Thiamine diphosphate => CO2 + Hydroxy ethyl Thiamin diphosphate  (cytosol)
   Genes: 411479.10.peg.1816 and 411479.10.peg.1817

14. 2-Acetolactate pyruvate-lyase (carboxylating) (ACLS_b), EC 2.2.1.6
   (S)-2-Acetolactate + Thiamine diphosphate <=> Hydroxy ethyl Thiamin diphosphate + Pyruvate  (cytosol)
   Genes: 411479.1.1816_7.peg or 411479.1.1817_6.peg

15. 3-isopropylmalate dehydrogenase (EC 1.1.1.85) (IPMDr)
   3-Carboxy-2-hydroxy-4-methylpentanoate + NAD+ <=> 3-Carboxy-4-methyl-2-oxopentanoate + H+ + NADH  (cytosol)
   Genes: 411479.1.1312.peg

16. 2-Oxo-4-methyl-3-carboxypentanoate decarboxylation (OMCDC), EC 1.1.1.85
   3-Carboxy-4-methyl-2-oxopentanoate + H+ => 4-methyl-2-oxopentanoate + CO2  (cytosol)

17. 3-isopropylmalate dehydratase (IPPMIa), EC 4.2.1.33
   3-Carboxy-2-hydroxy-4-methylpentanoate <=> 2-Isopropylmaleate + H2O  (cytosol)
   Genes: 411479.1.1308_15.peg or 411479.1.1309_16.peg

18. 2-isopropylmalate hydratase (IPPMIb), EC 4.2.1.33
   2-Isopropylmaleate + H2O <=> 3-Carboxy-3-hydroxy-4-methylpentanoate  (cytosol)
   Genes: 411479.1.1308_15.peg or 411479.1.1309_16.peg

19. ketol-acid reductoisomerase (2,3-dihydroxy-3-methylbutanoate) (KARA1), EC 1.1.1.86
   (R)-2,3-Dihydroxy-3-methylbutanoate + NADP+ <=> (S)-2-Acetolactate + H+ + NADPH  (cytosol)
   Genes: 411479.1.1814.peg

20. (S)-2-Acetolactate isomerase (ALACI), EC 5.4.99.3, 1.1.1.86
   (S)-2-Acetolactate <=> 2-Oxo-3-hydroxyisovalerate  (cytosol)
   Genes: 411479.1.1814.peg

21. ketol-acid reductoisomerase (2,3-dihydroxy-3-methylbutanoate) (KARA3), EC 1.1.1.86
   (R)-2,3-Dihydroxy-3-methylbutanoate + NADP+ <=> 2-Oxo-3-hydroxyisovalerate + H+ + NADPH  (cytosol)
   Genes: 411479.1.1814.peg

22. Leucine oxidation by gut bacteria (LEUO)
   2 H2O + 3 L-leucine => CO2 + 2 Isocaproate + Isovalerate, 3-Methylbutanoate + 3 Ammonium  (cytosol)

23. Methylmalonyl Coenzyme A Decarboxylase (MMCD), EC 4.1.1.9
   H+ + (S)-methylmalonyl-CoA(5-) => CO2 + Propanoyl-CoA  (cytosol)
   Genes: (411479.1.peg.1624 and 411479.1.peg.1627) or 411479.1.peg.3566

24. Valine oxidation by gut bacteria (VALO)
   4 H2O + 5 L-valine => CO2 + H+ + 6 Isobutyrate, 2-Methylpropanoate + 5 Ammonium  (cytosol)